Pathway: Teichoic acid biosynthesis - Sphingomonas sp. FARSPH
KEGG pathway sphf00552
Organism: Sphingomonas sp. FARSPH (Prokaryotes > Bacteria > Alphaproteobacteria > Sphingomonas)
Genes are placed on KEGG's reference pathway by orthology. The organism may not use every step.
Class: Metabolism > Glycan biosynthesis and metabolism

Teichoic acids (TAs) are a class of cell surface glycopolymers found in the cell wall of Gram-positive bacteria. They are anionic polymers consisting of glycerol phosphate (GroP) or ribitol phosphate (RboP) repeat units linked by phosphodiester bonds. There are two types of teichoic acids: wall teichoic acid (WTA), which is attached to peptidoglycan by a disaccharide linkage unit, and lipoteichoic acid (LTA), which is attached to the plasma membrane by the Glc-DAG anchor. The repat units of both WTA and LTA may further be modified by glycosyl residues and/or D-alanine esters, generating structural variations.

Reactions:
di-trans,poly-cis-Undecaprenyl diphosphate => di-trans,poly-cis-Undecaprenyl phosphate. di-trans,poly-cis-Undecaprenyl diphosphate + H2O <=> di-trans,poly-cis-Undecaprenyl phosphate + Orthophosphate (R05627, EC 3.6.1.27). Catalysed by undecaprenyl-diphosphatase: DM480_07335.
